One subsystem of AGORA2 Dietzia cinnamea NBRC 102147, a genome-scale metabolic model of Dietzia cinnamea NBRC 102147, version 2.01: 7 reactions and 21 genes.

1. acyl-CoA dehydrogenase (hexanoyl-CoA), EC 1.3.8.1
   H+ + trans-Hex-2-enoyl-CoA + NADH <=> Hexanoyl-CoA (n-C6:0CoA) + NAD+  (cytosol)
   Genes: DCI01S_RS01135 or DCI01S_RS05750

2. Hydroxymethylglutaryl-CoA lyase, EC 4.1.3.4
   Hydroxymethylglutaryl-CoA => Acetoacetate + Acetyl-CoA  (cytosol)
   Genes: DCI01S_RS09835

3. acetoacetyl-CoA reductase reversible
   Acetoacetyl-CoA + H+ + NADPH => (S)-3-hydroxybutanoyl-CoA(4-) + NADP+  (cytosol)
   Genes: DCI01S_RS03470

4. (S)-3-Hydroxybutanoyl-coa[c] 3-epimerase, EC 5.1.2.3
   (S)-3-hydroxybutanoyl-CoA(4-) <=> (R)-3-hydroxybutanoyl-CoA(4-)  (cytosol)
   Genes: DCI01S_RS11300

5. succinate-semialdehyde dehydrogenase (NAD), reversible, EC 1.2.1.16, 1.2.1.24
   H2O + NAD+ + Succinic semialdehyde <=> 2 H+ + NADH + Succinate  (cytosol)
   Genes: DCI01S_RS05545

6. acyl-CoA dehydrogenase (butanoyl-CoA), EC 1.3.8.1
   crotonoyl-CoA(4-) + H+ + NADH <=> Butanoyl-CoA + NAD+  (cytosol)
   Genes: (DCI01S_RS05750 or DCI01S_RS01135) or (DCI01S_RS00210 or DCI01S_RS14500 or DCI01S_RS12025 or DCI01S_RS11760 or DCI01S_RS00200 or DCI01S_RS00355 or DCI01S_RS05280 or DCI01S_RS09675 or DCI01S_RS01375 or DCI01S_RS08970 or DCI01S_RS14480 or DCI01S_RS04010 or DCI01S_RS06815)

7. acyl-CoA dehydrogenase (butanoyl-CoA)
   Butanoyl-CoA + FAD => crotonoyl-CoA(4-) + FADH2  (cytosol)
   Genes: DCI01S_RS05265 or DCI01S_RS09845

Subsystem: Butanoate metabolism